Pathway: Metabolic pathways - Paenarthrobacter sp. R1 (part 1 of 7)
KEGG pathway phrz01100
Organism: Paenarthrobacter sp. R1 (Prokaryotes > Bacteria > Actinomycetota > Paenarthrobacter)
The steps and any description are KEGG's general ones. This genome's genes are matched to them by orthology.
Only part of this genome's gene assignments is listed here.
Class: Pathway map

[Tetrahydrofolate biosynthesis, GTP => THF (module M00126, complete in this genome)]
(1) GTP <=> Formamidopyrimidine nucleoside triphosphate. GTP + H2O <=> Formamidopyrimidine nucleoside triphosphate (R00428, EC 3.5.4.16). Catalysed by GTP cyclohydrolase IA: folE (QN084_11385).
(2) Formamidopyrimidine nucleoside triphosphate <=> 2,5-Diaminopyrimidine nucleoside triphosphate. Formamidopyrimidine nucleoside triphosphate + H2O <=> 2,5-Diaminopyrimidine nucleoside triphosphate + Formate (R05046, EC 3.5.4.16). Catalysed by GTP cyclohydrolase IA: folE.
(3) 2,5-Diaminopyrimidine nucleoside triphosphate <=> 2,5-Diamino-6-(5'-triphosphoryl-3',4'-trihydroxy-2'-oxopentyl)-amino-4-oxopyrimidine (R05048, EC 3.5.4.16). Catalysed by GTP cyclohydrolase IA: folE.
(4) 2,5-Diamino-6-(5'-triphosphoryl-3',4'-trihydroxy-2'-oxopentyl)-amino-4-oxopyrimidine <=> 7,8-Dihydroneopterin 3'-triphosphate. 7,8-Dihydroneopterin 3'-triphosphate + H2O <=> 2,5-Diamino-6-(5'-triphosphoryl-3',4'-trihydroxy-2'-oxopentyl)-amino-4-oxopyrimidine (R04639, EC 3.5.4.16). Catalysed by GTP cyclohydrolase IA: folE.
(5) 7,8-Dihydroneopterin 3'-triphosphate <=> Dihydroneopterin phosphate. Reaction R04638.
(6) Dihydroneopterin phosphate <=> 7,8-Dihydroneopterin. Reaction R04621.
- Alternative to steps 5-6: 7,8-Dihydroneopterin 3'-triphosphate <=> 7,8-Dihydroneopterin. 7,8-Dihydroneopterin 3'-triphosphate + 3 H2O <=> 7,8-Dihydroneopterin + 3 Orthophosphate (R04620, EC 3.1.3.1). Catalysed by alkaline phosphatase: QN084_12520.
(7) 7,8-Dihydroneopterin <=> 6-(Hydroxymethyl)-7,8-dihydropterin. 7,8-Dihydroneopterin <=> Glycolaldehyde + 6-(Hydroxymethyl)-7,8-dihydropterin (R03504, EC 4.1.2.25). Catalysed by 7,8-dihydroneopterin aldolase/epimerase/oxygenase: folB (QN084_11395).
(8) 6-(Hydroxymethyl)-7,8-dihydropterin <=> 6-Hydroxymethyl-7,8-dihydropterin diphosphate. ATP + 6-(Hydroxymethyl)-7,8-dihydropterin <=> AMP + 6-Hydroxymethyl-7,8-dihydropterin diphosphate (R03503, EC 2.7.6.3). Catalysed by 2-amino-4-hydroxy-6-hydroxymethyldihydropteridine diphosphokinase: folK (QN084_11400).
(9) From the product of step 7: 6-(Hydroxymethyl)-7,8-dihydropterin <=> Dihydropteroate. 6-(Hydroxymethyl)-7,8-dihydropterin + 4-Aminobenzoate <=> Dihydropteroate + H2O (R03066, EC 2.5.1.15). Catalysed by dihydropteroate synthase: folP (QN084_11390); dihydropteroate synthase type 1: sul1 (QN084_07565), sul1 (QN084_22755).
(10) From the product of step 8: 6-Hydroxymethyl-7,8-dihydropterin diphosphate <=> Dihydropteroate. 6-Hydroxymethyl-7,8-dihydropterin diphosphate + 4-Aminobenzoate <=> Diphosphate + Dihydropteroate (R03067, EC 2.5.1.15). Catalysed by dihydropteroate synthase: folP; dihydropteroate synthase type 1: sul1.
(11) Dihydropteroate <=> Dihydrofolate. ATP + Dihydropteroate + L-Glutamate <=> ADP + Orthophosphate + Dihydrofolate (R02237, EC 6.3.2.12, 6.3.2.17). Catalysed by dihydrofolate synthase / folylpolyglutamate synthase: QN084_00590.
(12) Dihydrofolate <=> Tetrahydrofolate. Tetrahydrofolate + NAD+ <=> Dihydrofolate + NADH + H+ (R00936, EC 1.5.1.3). Catalysed by dihydrofolate reductase: QN084_04840, QN084_23415, QN084_23720. Alternatively: Tetrahydrofolate + NADP+ <=> Dihydrofolate + NADPH + H+ (R00939, EC 1.5.1.3). Catalysed by dihydrofolate reductase: QN084_04840, QN084_23415, QN084_23720.

[Pentose phosphate pathway (Pentose phosphate cycle) (module M00004, complete in this genome)]
(1) beta-D-Glucose 6-phosphate <=> D-Glucono-1,5-lactone 6-phosphate. beta-D-Glucose 6-phosphate + NADP+ <=> D-Glucono-1,5-lactone 6-phosphate + NADPH + H+ (R02736, EC 1.1.1.363, 1.1.1.49). Catalysed by glucose-6-phosphate 1-dehydrogenase: QN084_01460, zwf (QN084_21895). Alternatively: beta-D-Glucose 6-phosphate + NAD+ <=> D-Glucono-1,5-lactone 6-phosphate + NADH + H+ (R10907, EC 1.1.1.363). Catalysed by glucose-6-phosphate 1-dehydrogenase: QN084_01460, zwf.
(2) D-Glucono-1,5-lactone 6-phosphate <=> 6-Phospho-D-gluconate. D-Glucono-1,5-lactone 6-phosphate + H2O <=> 6-Phospho-D-gluconate (R02035, EC 3.1.1.31). Catalysed by 6-phosphogluconolactonase: pgl (QN084_21885).
(3) 6-Phospho-D-gluconate <=> D-Ribulose 5-phosphate. 6-Phospho-D-gluconate + NADP+ <=> D-Ribulose 5-phosphate + CO2 + NADPH + H+ (R01528, EC 1.1.1.44). Catalysed by 6-phosphogluconate dehydrogenase: gndA (QN084_00815), gnd (QN084_10820). Alternatively: 6-Phospho-D-gluconate + NAD+ <=> D-Ribulose 5-phosphate + CO2 + NADH + H+ (R10221, EC 1.1.1.343). Catalysed by 6-phosphogluconate dehydrogenase: gndA, gnd.
(4) D-Ribulose 5-phosphate <=> D-Xylulose 5-phosphate (R01529, EC 5.1.3.1). Catalysed by ribulose-phosphate 3-epimerase: rpe (QN084_20240).
(5) From the product of step 3: D-Ribulose 5-phosphate <=> D-Ribose 5-phosphate. D-Ribose 5-phosphate <=> D-Ribulose 5-phosphate (R01056, EC 5.3.1.6). Catalysed by ribose 5-phosphate isomerase B: QN084_00660, QN084_10510, QN084_17075.
(6) D-Ribose 5-phosphate + D-Xylulose 5-phosphate <=> Sedoheptulose 7-phosphate + D-Glyceraldehyde 3-phosphate. Sedoheptulose 7-phosphate + D-Glyceraldehyde 3-phosphate <=> D-Ribose 5-phosphate + D-Xylulose 5-phosphate (R01641, EC 2.2.1.1). Catalysed by transketolase: QN084_10480, QN084_10485, tkt (QN084_21910).
(7) Sedoheptulose 7-phosphate + D-Glyceraldehyde 3-phosphate <=> D-Erythrose 4-phosphate + D-Fructose 6-phosphate (R08575, EC 2.2.1.2). Catalysed by transaldolase: tal (QN084_21905).
(8) D-Erythrose 4-phosphate + D-Xylulose 5-phosphate <=> D-Fructose 6-phosphate + D-Glyceraldehyde 3-phosphate. D-Fructose 6-phosphate + D-Glyceraldehyde 3-phosphate <=> D-Erythrose 4-phosphate + D-Xylulose 5-phosphate (R01067, EC 2.2.1.1). Catalysed by transketolase: QN084_10480, QN084_10485, tkt.
(9) D-Fructose 6-phosphate <=> alpha-D-Glucose 6-phosphate. alpha-D-Glucose 6-phosphate <=> D-Fructose 6-phosphate (R13199, EC 5.3.1.9). Catalysed by glucose-6-phosphate isomerase: QN084_21900.
(10) alpha-D-Glucose 6-phosphate <=> beta-D-Glucose 6-phosphate (R02739, EC 5.3.1.9). Catalysed by glucose-6-phosphate isomerase: QN084_21900.

[Glycolysis (Embden-Meyerhof pathway), glucose => pyruvate (module M00001, complete in this genome)]
(1) alpha-D-Glucose <=> alpha-D-Glucose 6-phosphate. ATP + alpha-D-Glucose <=> ADP + alpha-D-Glucose 6-phosphate (R01786, EC 2.7.1.2). Catalysed by glucokinase: QN084_15220, QN084_18585, QN084_19620, QN084_20445. Alternatively: Polyphosphate + alpha-D-Glucose <=> Polyphosphate + alpha-D-Glucose 6-phosphate (R02189, EC 2.7.1.63). Catalysed by polyphosphate glucokinase: QN084_19810.
(2) alpha-D-Glucose 6-phosphate <=> D-Fructose 6-phosphate. Reaction R13199 (QN084_21900), as in step 9 of module M00004.
(3) D-Fructose 6-phosphate <=> D-Fructose 1,6-bisphosphate. ATP + D-Fructose 6-phosphate <=> ADP + D-Fructose 1,6-bisphosphate (R00756, EC 2.7.1.11). Catalysed by 6-phosphofructokinase 2: QN084_20425; ATP-dependent phosphofructokinase / diphosphate-dependent phosphofructokinase: QN084_04770, QN084_20990, QN084_22940.
(4) D-Fructose 1,6-bisphosphate <=> Glycerone phosphate + D-Glyceraldehyde 3-phosphate (R01068, EC 4.1.2.13). Catalysed by fructose-bisphosphate aldolase, class II: fbaA (QN084_14225), QN084_18595.
(5) Glycerone phosphate <=> D-Glyceraldehyde 3-phosphate. D-Glyceraldehyde 3-phosphate <=> Glycerone phosphate (R01015, EC 5.3.1.1). Catalysed by triosephosphate isomerase (TIM): tpiA (QN084_21870).
(6) D-Glyceraldehyde 3-phosphate <=> 3-Phospho-D-glyceroyl phosphate. D-Glyceraldehyde 3-phosphate + Orthophosphate + NAD+ <=> 3-Phospho-D-glyceroyl phosphate + NADH + H+ (R01061, EC 1.2.1.12, 1.2.1.59). Catalysed by glyceraldehyde 3-phosphate dehydrogenase (phosphorylating): QN084_00775, gap (QN084_21860); glyceraldehyde-3-phosphate dehydrogenase (NAD(P)+) (phosphorylating): QN084_00985. Alternatively: D-Glyceraldehyde 3-phosphate + Orthophosphate + NADP+ <=> 3-Phospho-D-glyceroyl phosphate + NADPH + H+ (R01063, EC 1.2.1.59). Catalysed by glyceraldehyde-3-phosphate dehydrogenase (NAD(P)+) (phosphorylating): QN084_00985.
(7) 3-Phospho-D-glyceroyl phosphate <=> 3-Phospho-D-glycerate. ATP + 3-Phospho-D-glycerate <=> ADP + 3-Phospho-D-glyceroyl phosphate (R01512, EC 2.7.2.3). Catalysed by phosphoglycerate kinase: QN084_21865.
(8) 3-Phospho-D-glycerate <=> 2-Phospho-D-glycerate. 2-Phospho-D-glycerate <=> 3-Phospho-D-glycerate (R01518, EC 5.4.2.11). Catalysed by 2,3-bisphosphoglycerate-dependent phosphoglycerate mutase: QN084_01365, QN084_10120, QN084_12725, QN084_15950.
(9) 2-Phospho-D-glycerate <=> Phosphoenolpyruvate. 2-Phospho-D-glycerate <=> Phosphoenolpyruvate + H2O (R00658, EC 4.2.1.11). Catalysed by enolase 1/2/3: eno (QN084_01360), eno (QN084_12730), eno (QN084_17725).
(10) Phosphoenolpyruvate <=> Pyruvate. ATP + Pyruvate <=> ADP + Phosphoenolpyruvate (R00200, EC 2.7.1.40). Catalysed by pyruvate kinase: pyk (QN084_20345).

[Citrate cycle (TCA cycle, Krebs cycle) (module M00009, complete in this genome)]
(1) Acetyl-CoA + Oxaloacetate <=> Citrate. Citrate + CoA <=> Acetyl-CoA + H2O + Oxaloacetate (R00351, EC 2.3.3.1, 2.3.3.5). Catalysed by citrate synthase: QN084_03855; 2-methylcitrate synthase: QN084_19490.
(2) Citrate <=> Isocitrate. Citrate <=> cis-Aconitate + H2O (R01325, EC 4.2.1.3). Catalysed by aconitate hydratase A / 2-methylisocitrate dehydratase: acnA (QN084_20065). Then: Isocitrate <=> cis-Aconitate + H2O (R01900, EC 4.2.1.3). Catalysed by aconitate hydratase A / 2-methylisocitrate dehydratase: acnA. Alternatively: Citrate <=> Isocitrate (R01324, EC 4.2.1.3). Catalysed by aconitate hydratase A / 2-methylisocitrate dehydratase: acnA.
(3) Isocitrate <=> 2-Oxoglutarate. Isocitrate + NADP+ <=> Oxalosuccinate + NADPH + H+ (R01899, EC 1.1.1.42). Catalysed by isocitrate dehydrogenase: QN084_17455. Then: Oxalosuccinate <=> 2-Oxoglutarate + CO2 (R00268, EC 1.1.1.42). Catalysed by isocitrate dehydrogenase: QN084_17455. Alternatively: Isocitrate + NADP+ <=> 2-Oxoglutarate + CO2 + NADPH + H+ (R00267, EC 1.1.1.42). Catalysed by isocitrate dehydrogenase: QN084_17455.
(4) 2-Oxoglutarate + Enzyme N6-(lipoyl)lysine => [Dihydrolipoyllysine-residue succinyltransferase] S-succinyldihydrolipoyllysine. 2-Oxoglutarate + Thiamin diphosphate <=> 3-Carboxy-1-hydroxypropyl-ThPP + CO2 (R00621, EC 1.2.4.2). Catalysed by multifunctional 2-oxoglutarate metabolism enzyme: QN084_03040. Then: 3-Carboxy-1-hydroxypropyl-ThPP + Enzyme N6-(lipoyl)lysine <=> [Dihydrolipoyllysine-residue succinyltransferase] S-succinyldihydrolipoyllysine + Thiamin diphosphate (R03316, EC 1.2.4.2). Catalysed by multifunctional 2-oxoglutarate metabolism enzyme: QN084_03040. Alternatively: 2-Oxoglutarate + Enzyme N6-(lipoyl)lysine <=> [Dihydrolipoyllysine-residue succinyltransferase] S-succinyldihydrolipoyllysine + CO2 (R01700, EC 1.2.4.2). Catalysed by multifunctional 2-oxoglutarate metabolism enzyme: QN084_03040.
(5) [Dihydrolipoyllysine-residue succinyltransferase] S-succinyldihydrolipoyllysine => Succinyl-CoA + Enzyme N6-(dihydrolipoyl)lysine. Succinyl-CoA + Enzyme N6-(dihydrolipoyl)lysine <=> CoA + [Dihydrolipoyllysine-residue succinyltransferase] S-succinyldihydrolipoyllysine (R02570, EC 2.3.1.61). Catalysed by multifunctional 2-oxoglutarate metabolism enzyme: QN084_03040.
(6) Enzyme N6-(dihydrolipoyl)lysine <=> Enzyme N6-(lipoyl)lysine. Enzyme N6-(dihydrolipoyl)lysine + NAD+ <=> Enzyme N6-(lipoyl)lysine + NADH + H+ (R07618, EC 1.8.1.4). Catalysed by dihydrolipoyl dehydrogenase: lpdA (QN084_19905), lpdA (QN084_23200).
(7) Succinyl-CoA <=> Succinate. ATP + Succinate + CoA <=> ADP + Orthophosphate + Succinyl-CoA (R00405, EC 6.2.1.5). Catalysed by succinyl-CoA synthetase alpha subunit: sucD (QN084_16780); succinyl-CoA synthetase beta subunit: sucC (QN084_16775).
(8) Succinate <=> Fumarate. Quinone + Succinate <=> Hydroquinone + Fumarate (R02164, EC 1.3.5.1). Catalysed by succinate dehydrogenase flavoprotein subunit: sdhA (QN084_17635), QN084_20830; succinate dehydrogenase iron-sulfur subunit: QN084_17630; succinate dehydrogenase cytochrome b subunit: sdhC (QN084_17645).
(9) Fumarate <=> (S)-Malate. (S)-Malate <=> Fumarate + H2O (R01082, EC 4.2.1.2). Catalysed by fumarate hydratase, class II: QN084_17890.
(10) (S)-Malate <=> Oxaloacetate. (S)-Malate + Quinone <=> Oxaloacetate + Hydroquinone (R00361, EC 1.1.5.4). Catalysed by malate dehydrogenase (quinone): QN084_02515.

[Valine/isoleucine biosynthesis, pyruvate => valine / 2-oxobutanoate => isoleucine (module M00019, complete in this genome)]
(1) Pyruvate <=> (S)-2-Acetolactate. (S)-2-Acetolactate + CO2 <=> 2 Pyruvate (R00226, EC 2.2.1.6). Catalysed by acetolactate synthase I/II/III large subunit: QN084_02465, QN084_14910, QN084_16905, QN084_21375; acetolactate synthase I/III small subunit: ilvN (QN084_02460).
(2) (S)-2-Acetolactate <=> 3-Hydroxy-3-methyl-2-oxobutanoic acid (R05071, EC 1.1.1.86). Catalysed by ketol-acid reductoisomerase: ilvC (QN084_02455).
(3) 3-Hydroxy-3-methyl-2-oxobutanoic acid => (R)-2,3-Dihydroxy-3-methylbutanoate. (R)-2,3-Dihydroxy-3-methylbutanoate + NADP+ <=> 3-Hydroxy-3-methyl-2-oxobutanoic acid + NADPH + H+ (R04440, EC 1.1.1.86). Catalysed by ketol-acid reductoisomerase: ilvC.
- Alternative to steps 2-3: (S)-2-Acetolactate => (R)-2,3-Dihydroxy-3-methylbutanoate. (R)-2,3-Dihydroxy-3-methylbutanoate + NADP+ <=> (S)-2-Acetolactate + NADPH + H+ (R04439, EC 1.1.1.86). Catalysed by ketol-acid reductoisomerase: ilvC.
(4) (R)-2,3-Dihydroxy-3-methylbutanoate <=> 3-Methyl-2-oxobutanoic acid. (R)-2,3-Dihydroxy-3-methylbutanoate <=> 3-Methyl-2-oxobutanoic acid + H2O (R04441, EC 4.2.1.9). Catalysed by dihydroxy-acid dehydratase: ilvD (QN084_02470), ilvD (QN084_14345).
(5) 3-Methyl-2-oxobutanoic acid <=> L-Valine. L-Valine + 2-Oxoglutarate <=> 3-Methyl-2-oxobutanoic acid + L-Glutamate (R01214, EC 2.6.1.42). Catalysed by branched-chain amino acid aminotransferase: QN084_02405.
(6) New starting compound: 2-Oxobutanoate <=> (S)-2-Aceto-2-hydroxybutanoate. Pyruvate + 2-Oxobutanoate <=> (S)-2-Aceto-2-hydroxybutanoate + CO2 (R08648, EC 2.2.1.6). Catalysed by acetolactate synthase I/II/III large subunit: QN084_02465, QN084_14910, QN084_16905, QN084_21375; acetolactate synthase I/III small subunit: ilvN.
(7) (S)-2-Aceto-2-hydroxybutanoate <=> (R)-3-Hydroxy-3-methyl-2-oxopentanoate (R05069, EC 1.1.1.86). Catalysed by ketol-acid reductoisomerase: ilvC.
(8) (R)-3-Hydroxy-3-methyl-2-oxopentanoate => (R)-2,3-Dihydroxy-3-methylpentanoate. (R)-2,3-Dihydroxy-3-methylpentanoate + NADP+ <=> (R)-3-Hydroxy-3-methyl-2-oxopentanoate + NADPH + H+ (R05068, EC 1.1.1.86). Catalysed by ketol-acid reductoisomerase: ilvC.
(9) (R)-2,3-Dihydroxy-3-methylpentanoate <=> (S)-3-Methyl-2-oxopentanoic acid. (R)-2,3-Dihydroxy-3-methylpentanoate <=> (S)-3-Methyl-2-oxopentanoic acid + H2O (R05070, EC 4.2.1.9). Catalysed by dihydroxy-acid dehydratase: ilvD.
(10) (S)-3-Methyl-2-oxopentanoic acid <=> L-Isoleucine. L-Isoleucine + 2-Oxoglutarate <=> (S)-3-Methyl-2-oxopentanoic acid + L-Glutamate (R02199, EC 2.6.1.42). Catalysed by branched-chain amino acid aminotransferase: QN084_02405.

[De novo purine biosynthesis, PRPP + glutamine => IMP (module M00048, complete in this genome)]
(1) 5-Phospho-alpha-D-ribose 1-diphosphate + L-Glutamine <=> 5-Phosphoribosylamine. 5-Phosphoribosylamine + Diphosphate + L-Glutamate <=> L-Glutamine + 5-Phospho-alpha-D-ribose 1-diphosphate + H2O (R01072, EC 2.4.2.14). Catalysed by amidophosphoribosyltransferase: purF (QN084_07400).
(2) 5-Phosphoribosylamine <=> 5'-Phosphoribosylglycinamide. ATP + 5-Phosphoribosylamine + Glycine <=> ADP + Orthophosphate + 5'-Phosphoribosylglycinamide (R04144, EC 6.3.4.13). Catalysed by phosphoribosylamine---glycine ligase: purD (QN084_06795).
(3) 5'-Phosphoribosylglycinamide <=> 5'-Phosphoribosyl-N-formylglycinamide. 10-Formyltetrahydrofolate + 5'-Phosphoribosylglycinamide <=> Tetrahydrofolate + 5'-Phosphoribosyl-N-formylglycinamide (R04325, EC 2.1.2.2). Catalysed by phosphoribosylglycinamide formyltransferase 1: purN (QN084_17420).
(4) 5'-Phosphoribosyl-N-formylglycinamide <=> 2-(Formamido)-N1-(5'-phosphoribosyl)acetamidine. ATP + 5'-Phosphoribosyl-N-formylglycinamide + L-Glutamine + H2O <=> ADP + Orthophosphate + 2-(Formamido)-N1-(5'-phosphoribosyl)acetamidine + L-Glutamate (R04463, EC 6.3.5.3). Catalysed by phosphoribosylformylglycinamidine synthase subunit PurS: purS (QN084_14470); phosphoribosylformylglycinamidine synthase subunit PurQ / glutaminase: purQ (QN084_14465); phosphoribosylformylglycinamidine synthase subunit PurL: purL (QN084_14460).
(5) 2-(Formamido)-N1-(5'-phosphoribosyl)acetamidine <=> Aminoimidazole ribotide. ATP + 2-(Formamido)-N1-(5'-phosphoribosyl)acetamidine <=> ADP + Orthophosphate + Aminoimidazole ribotide (R04208, EC 6.3.3.1). Catalysed by phosphoribosylformylglycinamidine cyclo-ligase: purM (QN084_07405).
(6) Aminoimidazole ribotide <=> 5-Carboxyamino-1-(5-phospho-D-ribosyl)imidazole. ATP + Aminoimidazole ribotide + HCO3- <=> ADP + Orthophosphate + 5-Carboxyamino-1-(5-phospho-D-ribosyl)imidazole (R07404, EC 6.3.4.18). Catalysed by 5-(carboxyamino)imidazole ribonucleotide synthase: QN084_17930.
(7) 5-Carboxyamino-1-(5-phospho-D-ribosyl)imidazole <=> 1-(5-Phospho-D-ribosyl)-5-amino-4-imidazolecarboxylate (R07405, EC 5.4.99.18). Catalysed by 5-(carboxyamino)imidazole ribonucleotide mutase: purE (QN084_17925).
(8) 1-(5-Phospho-D-ribosyl)-5-amino-4-imidazolecarboxylate <=> 1-(5'-Phosphoribosyl)-5-amino-4-(N-succinocarboxamide)-imidazole. ATP + 1-(5-Phospho-D-ribosyl)-5-amino-4-imidazolecarboxylate + L-Aspartate <=> ADP + Orthophosphate + 1-(5'-Phosphoribosyl)-5-amino-4-(N-succinocarboxamide)-imidazole (R04591, EC 6.3.2.6). Catalysed by phosphoribosylaminoimidazole-succinocarboxamide synthase: QN084_06790.
(9) 1-(5'-Phosphoribosyl)-5-amino-4-(N-succinocarboxamide)-imidazole <=> 1-(5'-Phosphoribosyl)-5-amino-4-imidazolecarboxamide. 1-(5'-Phosphoribosyl)-5-amino-4-(N-succinocarboxamide)-imidazole <=> Fumarate + 1-(5'-Phosphoribosyl)-5-amino-4-imidazolecarboxamide (R04559, EC 4.3.2.2). Catalysed by adenylosuccinate lyase: purB (QN084_09155).
(10) 1-(5'-Phosphoribosyl)-5-amino-4-imidazolecarboxamide <=> 1-(5'-Phosphoribosyl)-5-formamido-4-imidazolecarboxamide. 10-Formyltetrahydrofolate + 1-(5'-Phosphoribosyl)-5-amino-4-imidazolecarboxamide <=> Tetrahydrofolate + 1-(5'-Phosphoribosyl)-5-formamido-4-imidazolecarboxamide (R04560, EC 2.1.2.3). Catalysed by phosphoribosylaminoimidazolecarboxamide formyltransferase / IMP cyclohydrolase: purH (QN084_17445).
(11) 1-(5'-Phosphoribosyl)-5-formamido-4-imidazolecarboxamide <=> IMP. IMP + H2O <=> 1-(5'-Phosphoribosyl)-5-formamido-4-imidazolecarboxamide (R01127, EC 3.5.4.10). Catalysed by phosphoribosylaminoimidazolecarboxamide formyltransferase / IMP cyclohydrolase: purH.

[Histidine biosynthesis, PRPP => histidine (module M00026, complete in this genome)]
(1) 5-Phospho-alpha-D-ribose 1-diphosphate <=> 1-(5-Phospho-D-ribosyl)-ATP. 1-(5-Phospho-D-ribosyl)-ATP + Diphosphate <=> ATP + 5-Phospho-alpha-D-ribose 1-diphosphate (R01071, EC 2.4.2.17). Catalysed by ATP phosphoribosyltransferase: hisG (QN084_20280).
(2) 1-(5-Phospho-D-ribosyl)-ATP <=> Phosphoribosyl-AMP. 1-(5-Phospho-D-ribosyl)-ATP + H2O <=> Phosphoribosyl-AMP + Diphosphate (R04035, EC 3.6.1.31). Catalysed by phosphoribosyl-ATP pyrophosphohydrolase: QN084_20275.
(3) Phosphoribosyl-AMP <=> 5-(5-Phospho-D-ribosylaminoformimino)-1-(5-phosphoribosyl)-imidazole-4-carboxamide. Phosphoribosyl-AMP + H2O <=> 5-(5-Phospho-D-ribosylaminoformimino)-1-(5-phosphoribosyl)-imidazole-4-carboxamide (R04037, EC 3.5.4.19). Catalysed by phosphoribosyl-AMP cyclohydrolase: hisI (QN084_20295).
(4) 5-(5-Phospho-D-ribosylaminoformimino)-1-(5-phosphoribosyl)-imidazole-4-carboxamide <=> N-(5'-Phospho-D-1'-ribulosylformimino)-5-amino-1-(5''-phospho-D-ribosyl)-4-imidazolecarboxamide (R04640, EC 5.3.1.16). Catalysed by phosphoribosyl isomerase A: priA (QN084_19260).
(5) N-(5'-Phospho-D-1'-ribulosylformimino)-5-amino-1-(5''-phospho-D-ribosyl)-4-imidazolecarboxamide <=> D-erythro-1-(Imidazol-4-yl)glycerol 3-phosphate. N-(5'-Phospho-D-1'-ribulosylformimino)-5-amino-1-(5''-phospho-D-ribosyl)-4-imidazolecarboxamide + L-Glutamine <=> D-erythro-1-(Imidazol-4-yl)glycerol 3-phosphate + 1-(5'-Phosphoribosyl)-5-amino-4-imidazolecarboxamide + L-Glutamate (R04558, EC 4.3.2.10). Catalysed by imidazole glycerol-phosphate synthase subunit HisF: hisF (QN084_20285); imidazole glycerol-phosphate synthase subunit HisH: hisH (QN084_19250).
(6) D-erythro-1-(Imidazol-4-yl)glycerol 3-phosphate <=> 3-(Imidazol-4-yl)-2-oxopropyl phosphate. D-erythro-1-(Imidazol-4-yl)glycerol 3-phosphate <=> 3-(Imidazol-4-yl)-2-oxopropyl phosphate + H2O (R03457, EC 4.2.1.19). Catalysed by imidazoleglycerol-phosphate dehydratase: hisB (QN084_19245).
(7) 3-(Imidazol-4-yl)-2-oxopropyl phosphate <=> L-Histidinol phosphate. L-Histidinol phosphate + 2-Oxoglutarate <=> 3-(Imidazol-4-yl)-2-oxopropyl phosphate + L-Glutamate (R03243, EC 2.6.1.9). Catalysed by histidinol-phosphate aminotransferase: QN084_09135, QN084_19240.
(8) L-Histidinol phosphate <=> L-Histidinol. L-Histidinol phosphate + H2O <=> L-Histidinol + Orthophosphate (R03013, EC 3.1.3.15). Catalysed by histidinol-phosphatase: hisN (QN084_03085).
(9) L-Histidinol <=> L-Histidinal. L-Histidinol + NAD+ <=> L-Histidinal + NADH + H+ (R03012, EC 1.1.1.23). Catalysed by histidinol dehydrogenase: hisD (QN084_19800).
(10) L-Histidinal <=> L-Histidine. L-Histidinal + H2O + NAD+ <=> L-Histidine + NADH + H+ (R01163, EC 1.1.1.23). Catalysed by histidinol dehydrogenase: hisD.

[Gluconeogenesis, oxaloacetate => fructose-6P (module M00003, complete in this genome)]
(1) Oxaloacetate <=> Phosphoenolpyruvate. GTP + Oxaloacetate <=> GDP + Phosphoenolpyruvate + CO2 (R00431, EC 4.1.1.32). Catalysed by phosphoenolpyruvate carboxykinase (GTP): QN084_15260. Alternatively: ITP + Oxaloacetate <=> IDP + Phosphoenolpyruvate + CO2 (R00726, EC 4.1.1.32). Catalysed by phosphoenolpyruvate carboxykinase (GTP): QN084_15260.
(2) Phosphoenolpyruvate <=> 2-Phospho-D-glycerate. Reaction R00658 (eno), as in step 9 of module M00001.
(3) 2-Phospho-D-glycerate <=> 3-Phospho-D-glycerate. Reaction R01518 (QN084_01365, QN084_10120, QN084_12725, QN084_15950), as in step 8 of module M00001.
(4) 3-Phospho-D-glycerate <=> 3-Phospho-D-glyceroyl phosphate. Reaction R01512 (QN084_21865), as in step 7 of module M00001.
(5) 3-Phospho-D-glyceroyl phosphate <=> D-Glyceraldehyde 3-phosphate. Reaction R01061 (QN084_00775, gap, QN084_00985), as in step 6 of module M00001. Alternatively: Reaction R01063 (QN084_00985), as in step 6 of module M00001.
(6) D-Glyceraldehyde 3-phosphate <=> Glycerone phosphate. Reaction R01015 (tpiA), as in step 5 of module M00001.
(7) Glycerone phosphate + D-Glyceraldehyde 3-phosphate <=> D-Fructose 1,6-bisphosphate. Reaction R01068 (fbaA, QN084_18595), as in step 4 of module M00001.
(8) D-Fructose 1,6-bisphosphate <=> D-Fructose 6-phosphate. D-Fructose 1,6-bisphosphate + H2O <=> D-Fructose 6-phosphate + Orthophosphate (R00762, EC 3.1.3.11). Catalysed by fructose-1,6-bisphosphatase II: glpX (QN084_17905).

[Lysine biosynthesis, succinyl-DAP pathway, aspartate => lysine (module M00016, complete in this genome)]
(1) L-Aspartate <=> 4-Phospho-L-aspartate. ATP + L-Aspartate <=> ADP + 4-Phospho-L-aspartate (R00480, EC 2.7.2.4). Catalysed by aspartate kinase: QN084_14560.
(2) 4-Phospho-L-aspartate <=> L-Aspartate 4-semialdehyde. L-Aspartate 4-semialdehyde + Orthophosphate + NADP+ <=> 4-Phospho-L-aspartate + NADPH + H+ (R02291, EC 1.2.1.11). Catalysed by aspartate-semialdehyde dehydrogenase: asd (QN084_04850).
(3) L-Aspartate 4-semialdehyde <=> (2S,4S)-4-Hydroxy-2,3,4,5-tetrahydrodipicolinate. L-Aspartate 4-semialdehyde + Pyruvate <=> (2S,4S)-4-Hydroxy-2,3,4,5-tetrahydrodipicolinate + H2O (R10147, EC 4.3.3.7). Catalysed by 4-hydroxy-tetrahydrodipicolinate synthase: QN084_09470, QN084_15225, QN084_16985, dapA (QN084_19150).
(4) (2S,4S)-4-Hydroxy-2,3,4,5-tetrahydrodipicolinate <=> 2,3,4,5-Tetrahydrodipicolinate. 2,3,4,5-Tetrahydrodipicolinate + NAD+ + H2O <=> (2S,4S)-4-Hydroxy-2,3,4,5-tetrahydrodipicolinate + NADH + H+ (R04198, EC 1.17.1.8). Catalysed by 4-hydroxy-tetrahydrodipicolinate reductase: dapB (QN084_19130). Alternatively: 2,3,4,5-Tetrahydrodipicolinate + NADP+ + H2O <=> (2S,4S)-4-Hydroxy-2,3,4,5-tetrahydrodipicolinate + NADPH + H+ (R04199, EC 1.17.1.8). Catalysed by 4-hydroxy-tetrahydrodipicolinate reductase: dapB.
(5) 2,3,4,5-Tetrahydrodipicolinate <=> N-Succinyl-2-L-amino-6-oxoheptanedioate. Succinyl-CoA + 2,3,4,5-Tetrahydrodipicolinate + H2O <=> CoA + N-Succinyl-2-L-amino-6-oxoheptanedioate (R04365, EC 2.3.1.117). Catalysed by 2,3,4,5-tetrahydropyridine-2,6-dicarboxylate N-succinyltransferase: dapD (QN084_03830).
(6) N-Succinyl-2-L-amino-6-oxoheptanedioate <=> N-Succinyl-LL-2,6-diaminoheptanedioate. N-Succinyl-LL-2,6-diaminoheptanedioate + 2-Oxoglutarate <=> N-Succinyl-2-L-amino-6-oxoheptanedioate + L-Glutamate (R04475, EC 2.6.1.17). Catalysed by acetylornithine/N-succinyldiaminopimelate aminotransferase: QN084_19365; N-succinyldiaminopimelate aminotransferase: QN084_02290.
(7) N-Succinyl-LL-2,6-diaminoheptanedioate <=> LL-2,6-Diaminoheptanedioate. N-Succinyl-LL-2,6-diaminoheptanedioate + H2O <=> Succinate + LL-2,6-Diaminoheptanedioate (R02734, EC 3.5.1.18). Catalysed by succinyl-diaminopimelate desuccinylase: dapE (QN084_03825).
(8) LL-2,6-Diaminoheptanedioate <=> meso-2,6-Diaminoheptanedioate (R02735, EC 5.1.1.7). Catalysed by diaminopimelate epimerase: dapF (QN084_19210).
(9) meso-2,6-Diaminoheptanedioate <=> L-Lysine. meso-2,6-Diaminoheptanedioate <=> L-Lysine + CO2 (R00451, EC 4.1.1.20). Catalysed by diaminopimelate decarboxylase: lysA (QN084_02925).

[C5 isoprenoid biosynthesis, non-mevalonate pathway (module M00096, complete in this genome)]
(1) D-Glyceraldehyde 3-phosphate + Pyruvate <=> 1-Deoxy-D-xylulose 5-phosphate. Pyruvate + D-Glyceraldehyde 3-phosphate <=> 1-Deoxy-D-xylulose 5-phosphate + CO2 (R05636, EC 2.2.1.7). Catalysed by 1-deoxy-D-xylulose-5-phosphate synthase: dxs (QN084_20070).
(2) 1-Deoxy-D-xylulose 5-phosphate <=> 2-C-Methyl-D-erythritol 4-phosphate. 2-C-Methyl-D-erythritol 4-phosphate + NADP+ <=> 1-Deoxy-D-xylulose 5-phosphate + NADPH + H+ (R05688, EC 1.1.1.267). Catalysed by 1-deoxy-D-xylulose-5-phosphate reductoisomerase: dxr (QN084_18950).
(3) 2-C-Methyl-D-erythritol 4-phosphate <=> 4-(Cytidine 5'-diphospho)-2-C-methyl-D-erythritol. 2-C-Methyl-D-erythritol 4-phosphate + CTP <=> 4-(Cytidine 5'-diphospho)-2-C-methyl-D-erythritol + Diphosphate (R05633, EC 2.7.7.60). Catalysed by 2-C-methyl-D-erythritol 4-phosphate cytidylyltransferase: ispD (QN084_15980).
(4) 4-(Cytidine 5'-diphospho)-2-C-methyl-D-erythritol <=> 2-Phospho-4-(cytidine 5'-diphospho)-2-C-methyl-D-erythritol. 4-(Cytidine 5'-diphospho)-2-C-methyl-D-erythritol + ATP <=> 2-Phospho-4-(cytidine 5'-diphospho)-2-C-methyl-D-erythritol + ADP (R05634, EC 2.7.1.148). Catalysed by 4-diphosphocytidyl-2-C-methyl-D-erythritol kinase: QN084_18050.
(5) 2-Phospho-4-(cytidine 5'-diphospho)-2-C-methyl-D-erythritol <=> 2-C-Methyl-D-erythritol 2,4-cyclodiphosphate. 2-Phospho-4-(cytidine 5'-diphospho)-2-C-methyl-D-erythritol <=> 2-C-Methyl-D-erythritol 2,4-cyclodiphosphate + CMP (R05637, EC 4.6.1.12). Catalysed by 2-C-methyl-D-erythritol 2,4-cyclodiphosphate synthase: ispF (QN084_15985).
(6) 2-C-Methyl-D-erythritol 2,4-cyclodiphosphate <=> 1-Hydroxy-2-methyl-2-butenyl 4-diphosphate. 2-C-Methyl-D-erythritol 2,4-cyclodiphosphate + 2 Reduced ferredoxin <=> 1-Hydroxy-2-methyl-2-butenyl 4-diphosphate + H2O + 2 Oxidized ferredoxin (R08689, EC 1.17.7.1). Catalysed by (E)-4-hydroxy-3-methylbut-2-enyl-diphosphate synthase: ispG (QN084_18965). Alternatively: 1-Hydroxy-2-methyl-2-butenyl 4-diphosphate + H2O + Oxidized flavodoxin <=> 2-C-Methyl-D-erythritol 2,4-cyclodiphosphate + Reduced flavodoxin (R10859, EC 1.17.7.3). Catalysed by (E)-4-hydroxy-3-methylbut-2-enyl-diphosphate synthase: ispG.
(7) 1-Hydroxy-2-methyl-2-butenyl 4-diphosphate <=> Isopentenyl diphosphate. 1-Hydroxy-2-methyl-2-butenyl 4-diphosphate + 2 Reduced ferredoxin + 2 H+ <=> Isopentenyl diphosphate + 2 Oxidized ferredoxin + H2O (R05884, EC 1.17.7.4). Catalysed by 4-hydroxy-3-methylbut-2-en-1-yl diphosphate reductase: QN084_03990.
(8) Isopentenyl diphosphate <=> Dimethylallyl diphosphate (R01123, EC 5.3.3.2). Catalysed by isopentenyl-diphosphate Delta-isomerase: idi (QN084_12310).

[Deoxyribonucleotide biosynthesis, ADP/GDP/CDP/UDP => dATP/dGTP/dCTP/dUTP (module M00053, complete in this genome)]
(1) ADP <=> dADP. dADP + Thioredoxin disulfide + H2O <=> Thioredoxin + ADP (R02017, EC 1.17.4.1). Catalysed by ribonucleoside-diphosphate reductase alpha chain: nrdE (QN084_00430); ribonucleoside-diphosphate reductase beta chain: nrdF (QN084_00420).
(2) dADP <=> dATP. ATP + dADP <=> ADP + dATP (R01137, EC 2.7.4.6). Catalysed by nucleoside-diphosphate kinase: ndk (QN084_00580).
(3) New starting compound: GDP <=> dGDP. dGDP + Thioredoxin disulfide + H2O <=> GDP + Thioredoxin (R02019, EC 1.17.4.1). Catalysed by ribonucleoside-diphosphate reductase alpha chain: nrdE; ribonucleoside-diphosphate reductase beta chain: nrdF.
(4) dGDP <=> dGTP. ATP + dGDP <=> ADP + dGTP (R01857, EC 2.7.4.6). Catalysed by nucleoside-diphosphate kinase: ndk.
(5) New starting compound: CDP <=> dCDP. dCDP + Thioredoxin disulfide + H2O <=> Thioredoxin + CDP (R02024, EC 1.17.4.1). Catalysed by ribonucleoside-diphosphate reductase alpha chain: nrdE; ribonucleoside-diphosphate reductase beta chain: nrdF.
(6) dCDP <=> dCTP. ATP + dCDP <=> ADP + dCTP (R02326, EC 2.7.4.6). Catalysed by nucleoside-diphosphate kinase: ndk.
(7) New starting compound: UDP <=> dUDP. dUDP + Thioredoxin disulfide + H2O <=> Thioredoxin + UDP (R02018, EC 1.17.4.1). Catalysed by ribonucleoside-diphosphate reductase alpha chain: nrdE; ribonucleoside-diphosphate reductase beta chain: nrdF.
(8) dUDP <=> dUTP. ATP + dUDP <=> ADP + dUTP (R02331, EC 2.7.4.6). Catalysed by nucleoside-diphosphate kinase: ndk.

[Siroheme biosynthesis, glutamyl-tRNA => siroheme (module M00846, complete in this genome)]
(1) L-Glutamyl-tRNA(Glu) <=> (S)-4-Amino-5-oxopentanoate. L-Glutamyl-tRNA(Glu) + NADPH + H+ <=> (S)-4-Amino-5-oxopentanoate + tRNA(Glu) + NADP+ (R04109, EC 1.2.1.70). Catalysed by glutamyl-tRNA reductase: QN084_03665.
(2) (S)-4-Amino-5-oxopentanoate <=> 5-Aminolevulinate. 5-Aminolevulinate <=> (S)-4-Amino-5-oxopentanoate (R02272, EC 5.4.3.8). Catalysed by glutamate-1-semialdehyde 2,1-aminomutase: hemL (QN084_03620), QN084_21170.
(3) 5-Aminolevulinate <=> Porphobilinogen. 2 5-Aminolevulinate <=> Porphobilinogen + 2 H2O (R00036, EC 4.2.1.24). Catalysed by porphobilinogen synthase: hemB (QN084_03630).
(4) Porphobilinogen <=> Hydroxymethylbilane. 4 Porphobilinogen + H2O <=> Hydroxymethylbilane + 4 Ammonia (R00084, EC 2.5.1.61). Catalysed by hydroxymethylbilane synthase: hemC (QN084_03640).
(5) Hydroxymethylbilane <=> Uroporphyrinogen III. Hydroxymethylbilane <=> Uroporphyrinogen III + H2O (R03165, EC 4.2.1.75). Catalysed by uroporphyrinogen-III synthase: QN084_03635, QN084_18255.
(6) Uroporphyrinogen III <=> Precorrin 2. 2 S-Adenosyl-L-methionine + Uroporphyrinogen III <=> 2 S-Adenosyl-L-homocysteine + Precorrin 2 (R03194, EC 2.1.1.107). Catalysed by uroporphyrin-III C-methyltransferase / precorrin-2 dehydrogenase / sirohydrochlorin ferrochelatase: cobA (QN084_05205); uroporphyrin-III C-methyltransferase: cobA (QN084_18260).
